Peptidoglycan biosynthesis in Streptococcus sp. FDAARGOS_521
Subsystem of 2420309.3 (emmamglass/Bacterial_Pathogens_GENRE_Database), a genome-scale metabolic model of Streptococcus sp. FDAARGOS_521. It holds 11 reactions and 22 genes.
The model file names no subsystems; reactions are grouped by the subsystem or pathway that their identifiers have in BiGG, VMH, KEGG or MetaCyc, so a group may be only a fragment of its pathway.
Identifiers like sag:SAG1402 are KEGG genes, often of other species, which seem to stand in for this genome's matching genes.

- Bactoprenyl diphosphate + H2O => Undecaprenylphosphate + Phosphate + 2 H+ in the cytosol. Undecaprenyl-diphosphate phosphohydrolase (EC 3.6.1.27), encoded by sag:SAG1402 or spor:SporoP33_08155 or sag:SAG0138 or psed:DM292_00360.
- UDPMurAc(oyl-L-Ala-D-gamma-Glu-L-Lys-D-Ala-D-Ala) + Undecaprenylphosphate <=> MurAc(oyl-L-Ala-D-gamma-Glu-L-Lys-D-Ala-D-Ala)-diphospho- undecaprenol + UMP in the cytosol. Udpmurac(Oyl-L-Ala-D-Gamma-Glu-L-Lys-D-Ala-D-Ala):Undecaprenyl-Phosphate Phospho-N-Acetylmuramoyl-Pentapeptide-Transferase (EC 2.7.8.13), encoded by sag:SAG0288.
- Undecaprenylphosphate + UDP-N-acetylmuramoyl-L-alanyl-D-glutamyl-6-carboxy-L-lysyl-D-alanyl- D-alanine <=> Undecaprenyl-diphospho-N-acetylmuramoyl-L-alanyl-D-glutamyl-meso-2-6-diaminopimeloyl-D-alanyl-D-alanine + UMP in the cytosol. Udp-N-Acetylmuramoyl-L-Alanyl-Gamma-D-Glutamyl-Meso-2,6-Diaminopimeloyl-D-Alanyl-D-Alanine:Undecaprenyl-Phosphate Phospho-N-Acetylmuramoyl-Pentapeptide-Transferase (EC 2.7.8.13), encoded by sag:SAG0288.
- Undecaprenyl-diphospho-N-acetylmuramoyl-L-alanyl-D-glutamyl-meso-2-6-diaminopimeloyl-D-alanyl-D-alanine + UDP-N-acetylglucosamine <=> Undecaprenyl-diphospho-N-acetylmuramoyl--N-acetylglucosamine-L-ala-D-glu-meso-2-6-diaminopimeloyl-D-ala-D-ala + UDP in the cytosol. Udp-N-Acetyl-D-Glucosamine:Undecaprenyl-Diphospho-N-Acetylmuramoyl-L-Alanyl-Gamma-D-Glutamyl-Meso-2,6-Diaminopimeloyl-D-Alanyl-D-Alanine 4-Beta-N-Acetylglucosaminlytransferase (EC 2.4.1.227), encoded by sag:SAG0476.
- UDP-N-acetylglucosamine + MurAc(oyl-L-Ala-D-gamma-Glu-L-Lys-D-Ala-D-Ala)-diphospho- undecaprenol <=> UDP + Undecaprenyl-diphospho-N-acetylmuramoyl-(N-acetylglucosamine)-L-alanyl-gamma-D-glutamyl-L-lysyl-D-alanyl-D-alanine in the cytosol. Udp-N-Acetyl-D-Glucosamine:N-Acetyl-Alpha-D-Muramyl(Oyl-L-Ala-Gamma-D-Glu-L-Lys-D-Ala-D-Ala)-Diphosphoundecaprenol 4-Beta-N-Acetylglucosaminlytransferase (EC 2.4.1.227), encoded by sag:SAG0476.
- Undecaprenyl-diphospho-N-acetylmuramoyl-(N-acetylglucosamine)-L-alanyl-gamma-D-glutamyl-L-lysyl-D-alanyl-D-alanine + L-Alanyl-tRNA <=> Undecaprenyl-diphospho-N-acetylmuramoyl-(N-acetylglucosamine)-L-alanyl-gamma-D-glutamyl-L-lysyl-(L-alanyl)-D-alanyl-D-alanine + H+ + tRNA(Ala) in the cytosol. L-alanyl-tRNA:undecaprenyl-diphospho-N-acetylmuramoyl-(N-acetylglucosamine)-L-alanyl-gamma-D-glutamyl-L-lysyl-D-alanyl-D-alanine N6-alanyltransferase (EC 2.3.2.10), encoded by sag:SAG0510 or sag:SAG0509.
- L-Alanyl-tRNA + Undecaprenyl-diphospho-N-acetylmuramoyl-(N-acetylglucosamine)-L-alanyl-gamma-D-glutamyl-L-lysyl-(L-alanyl)-D-alanyl-D-alanine <=> Undecaprenyl-diphospho-N-acetylmuramoyl-(N-acetylglucosamine)-L-alanyl-gamma-D-glutamyl-L-lysyl-(L-alanyl-L-alanyl)-D-alanyl-D-alanine + tRNA(Ala) + H+ in the cytosol. L-alanyl-tRNA:undecaprenyl-diphospho-N-acetylmuramoyl-(N-acetylglucosamine)-L-alanyl-gamma-D-glutamyl-L-lysyl-(L-alanyl)-D-alanyl-D-alanine alanyltransferase (EC 2.3.2.-), encoded by sag:SAG1349 or sag:SAG0508.
- Bactoprenyl diphosphate => Undecaprenyl-diphospho-N-acetylmuramoyl--N-acetylglucosamine-L-ala-D-glu-meso-2-6-diaminopimeloyl-D-ala-D-ala in the cytosol. [Poly-N-Acetyl-D-Glucosaminyl-(1->4)-(N-Acetyl-D-Muramoylpentapeptide)]-Diphosphoundecaprenol:[N-Acetyl-D-Glucosaminyl-(1->4)-N-Acetyl-D-Muramoylpentapeptide]-Diphosphoundecaprenol Polysaccharidetransferase (EC 2.4.1.129), encoded by ccg:CCASEI_00800 or dol:Dole_0908 or cpy:Cphy_1337 or dps:DP2417 or aer:AERYTH_16515 or aci:ACIAD2234.
- Undecaprenol + ATP => ADP + H+ + Undecaprenylphosphate in the cytosol. ATP:undecaprenol phosphotransferase (EC 2.7.1.66), encoded by sag:SAG1500.
- ATP + L-Lysine + UDP-N-acetylmuramoyl-L-alanyl-D-glutamate => UDP-N-acetylmuramoyl-L-alanyl-D-glutamyl-L-lysine + ADP + Phosphate + H+ in the cytosol. Udp-N-Acetylmuramoyl-L-Alanyl-D-Glutamate:L-Lysine Gamma-Ligase (Adp-Forming) (EC 6.3.2.7), encoded by sag:SAG1391.
- UDP-N-acetylmuramoyl-L-alanyl-D-glutamyl-L-lysine + ATP + Ala-Ala <=> UDP-N-acetylmuramoyl-L-alanyl-D-glutamyl-L-lysyl-D-alanyl-D-alanine + ADP + Phosphate + H+ in the cytosol. Udp-N-Acetylmuramoyl-L-Alanyl-D-Glutamyl-L-Lysine:Alanyl-D-Alanine Ligase (Adp-Forming) (EC 6.3.2.10), encoded by hmo:HM1_1592 or slac:SKTS_14590 or halk:CUU95_12670 or sag:SAG0768.